Pseudomonas_aeruginosa_F34365_SEED_model (liaochen1988/Source_code_for_Pseudomonas_Metabolomics_Paper): Geraniol degradation
Organism: Pseudomonas aeruginosa
4 reactions and 6 genes.
The model file names no subsystems; reactions are grouped by the subsystem or pathway that their identifiers have in BiGG, VMH, KEGG or MetaCyc, so a group may be only a fragment of its pathway.

reaction | equation | compartment | EC | gene rule | PMID
rxn07875_c0: rxn07875 | H2O + NAD + Geranial <=> NADH + 2 H+ + Geranic acid | cytosol_0 | 1.2.1.-, 1.2.1.86 | fig|287.6616.peg.1946 | -
rxn07876_c0: rxn07876 | H2O + NAD + (R)-(+)-Citronellal <=> NADH + 2 H+ + Citronellate | cytosol_0 | 1.2.1.- | fig|287.6616.peg.1946 | -
rxn07885_c0: rxn07885 | H2O + NAD + (S)-(-)-Citronellal <=> NADH + 2 H+ + Citronellate | cytosol_0 | 1.2.1.- | fig|287.6616.peg.1946 | -
rxn07883_c0: 3-hydroxy-5-methylhex-4-enoyl-CoA:NAD+ oxidoreductase | NAD + 3-Hydroxy-5-methylhex-4-enoyl-CoA <=> NADH + H+ + 5-Methyl-3-oxo-4-hexenoyl-CoA | cytosol_0 | 1.1.1.35 | fig|287.6616.peg.5704 or fig|287.6616.peg.3488 or fig|287.6616.peg.2053 or fig|287.6616.peg.3606 or fig|287.6616.peg.2596 | -

Genes: fig|287.6616.peg.1946, fig|287.6616.peg.5704, fig|287.6616.peg.3488, fig|287.6616.peg.2053, fig|287.6616.peg.3606, fig|287.6616.peg.2596